Path2Models BMID000000142294: Valine, leucine and isoleucine biosynthesis
Organism: Methanolobus psychrophilus R15
24 reactions and 12 genes.
The model assigns no subsystems; reactions are grouped by the KEGG pathway of their KEGG reaction, so a group may be only a fragment of its pathway. Arrows are two-way because the pipeline did not curate directions.

1. R03898 (MNXR15483_i), EC 4.2.1.35
   H2O + citraconate(2-) ⇌ D-erythro-3-methylmalate(2-)  (intracellular)
   Genes: Mpsy_1620 or Mpsy_2354

2. (2R,3S)-3-methylmalate:NAD+ oxidoreductase (MNXR14719_i), EC 1.1.1.85, 1.1.1.n5
   NADH(2-) + CO(2) + 2-oxobutanoate ⇌ D-erythro-3-methylmalate(2-) + NAD(+)  (intracellular)
   Genes: Mpsy_1925

3. 3-Isopropylmalate:NAD+ oxidoreductase (MNXR3132_i), EC 1.1.1.85
   H(+) + NADH(2-) + (2S)-2-isopropyl-3-oxosuccinate(2-) ⇌ NAD(+) + (2R,3S)-3-isopropylmalate(2-)  (intracellular)
   Genes: Mpsy_1925

4. 3-Isopropylmalate hydro-lyase (MNXR3133_i), EC 4.2.1.33
   (2R,3S)-3-isopropylmalate(2-) ⇌ 2-isopropylmaleate(2-) + H2O  (intracellular)
   Genes: Mpsy_1620 or Mpsy_2354

5. 2-Isopropylmalate hydro-lyase (MNXR3134_i), EC 4.2.1.33
   (2S)-2-isopropylmalate(2-) ⇌ 2-isopropylmaleate(2-) + H2O  (intracellular)
   Genes: Mpsy_1620 or Mpsy_2354

6. L-leucine:NAD+ oxidoreductase (deaminating) (MNXR5732_i), EC 1.4.1.9
   H(+) + NADH(2-) + NH4(+) + 4-methyl-2-oxopentanoate ⇌ L-leucine zwitterion + H2O + NAD(+)  (intracellular)
   Genes: Mpsy_1548

7. L-Leucine:2-oxoglutarate aminotransferase (MNXR31792_i), EC 2.6.1.42, 2.6.1.6, 2.6.1.67
   4-methyl-2-oxopentanoate + L-glutamate ⇌ L-leucine zwitterion + 2-oxoglutarate  (intracellular)
   Genes: Mpsy_1548

8. L-Valine:2-oxoglutarate aminotransferase (MNXR32586_i), EC 2.6.1.42, 2.6.1.6
   3-methyl-2-oxobutanoate + L-glutamate ⇌ L-valine zwitterion + 2-oxoglutarate  (intracellular)
   Genes: Mpsy_1548

9. L-Isoleucine:2-oxoglutarate aminotransferase (MNXR31743_i), EC 2.6.1.42, 2.6.1.67
   2-oxoglutarate + L-isoleucine zwitterion ⇌ (S)-3-methyl-2-oxovalerate + L-glutamate  (intracellular)
   Genes: Mpsy_1548

10. (R)-2,3-Dihydroxy-3-methylpentanoate hydro-lyase (MNXR1536_i), EC 4.2.1.9
   H2O + (S)-3-methyl-2-oxovalerate ⇌ (2R,3R)-2,3-dihydroxy-3-methylpentanoate  (intracellular)
   Genes: Mpsy_2831

11. (R)-2,3-Dihydroxy-3-methylpentanoate:NADP+ oxidoreductase (isomerizing) (MNXR15892_i), EC 1.1.1.86
   H(+) + (R)-3-hydroxy-3-methyl-2-oxopentanoate + NADPH ⇌ (2R,3R)-2,3-dihydroxy-3-methylpentanoate + NADP(+)  (intracellular)
   Genes: Mpsy_0756

12. (R)-2,3-Dihydroxy-3-methylbutanoate:NADP+ oxidoreductase (isomerizing) (MNXR15675_i), EC 1.1.1.86
   H(+) + 3-hydroxy-3-methyl-2-oxobutanoate + NADPH ⇌ NADP(+) + 2,3-dihydroxy-3-methylbutanoate  (intracellular)
   Genes: Mpsy_0756

13. 2,3-Dihydroxy-3-methylbutanoate hydro-lyase (MNXR1535_i), EC 4.2.1.9
   2,3-dihydroxy-3-methylbutanoate ⇌ H2O + 3-methyl-2-oxobutanoate  (intracellular)
   Genes: Mpsy_2831

14. acetyl-CoA:3-methyl-2-oxobutanoate C-acetyltransferase (thioester-hydrolysing, carboxymethyl-forming) (MNXR3135_i), EC 2.3.3.13, 4.1.3.12
   H2O + acetyl-CoA(4-) + 3-methyl-2-oxobutanoate ⇌ H(+) + CoA + (2S)-2-isopropylmalate(2-)  (intracellular)
   Genes: Mpsy_1811

15. L-Valine:pyruvate aminotransferase (MNXR5342_i), EC 2.6.1.66
   3-methyl-2-oxobutanoate + L-alanine zwitterion ⇌ L-valine zwitterion + pyruvate  (intracellular)
   Genes: Mpsy_1548

16. R07399 (MNXR8806_i), EC 2.3.1.182
   H2O + acetyl-CoA(4-) + pyruvate ⇌ H(+) + CoA + D-citramalate(2-)  (intracellular)
   Genes: Mpsy_0753

17. (R)-2-Methylmalate hydro-lyase (MNXR7636_i), EC 4.2.1.35
   H2O + citraconate(2-) ⇌ D-citramalate(2-)  (intracellular)
   Genes: Mpsy_1620 or Mpsy_2354

18. pyruvate:2-oxobutanoate acetaldehydetransferase (decarboxylating) (MNXR385_i), EC 2.2.1.6, 4.1.3.18
   H(+) + 2-oxobutanoate + pyruvate ⇌ (S)-2-hydroxy-2-ethyl-3-oxobutanoate + CO(2)  (intracellular)
   Genes: Mpsy_0437 or Mpsy_0754 or Mpsy_0755 or Mpsy_1667

19. (S)-2-Aceto-2-hydroxybutanoate:NADP+ oxidoreductase (isomerizing) (MNXR15893_i), EC 1.1.1.86, 5.4.99.3
   (S)-2-hydroxy-2-ethyl-3-oxobutanoate ⇌ (R)-3-hydroxy-3-methyl-2-oxopentanoate  (intracellular)
   Genes: Mpsy_0756

20. pyruvate:pyruvate acetaldehydetransferase (decarboxylating) (MNXR392_i), EC 2.2.1.6, 4.1.3.18
   H(+) + 2 pyruvate ⇌ CO(2) + 2-acetyllactate  (intracellular)
   Genes: Mpsy_0437 or Mpsy_0754 or Mpsy_0755 or Mpsy_1667

21. 2-Acetolactate methylmutase (MNXR6714_i), EC 1.1.1.86, 5.4.99.3
   3-hydroxy-3-methyl-2-oxobutanoate ⇌ 2-acetyllactate  (intracellular)
   Genes: Mpsy_0756

22. R01652 (MNXR3962_i), EC 1.1.1.85
   H(+) + (2S)-2-isopropyl-3-oxosuccinate(2-) ⇌ CO(2) + 4-methyl-2-oxopentanoate  (intracellular)
   Genes: Mpsy_1925

23. L-Valine:NAD+ oxidoreductase(deaminating) (MNXR14818_i), EC 1.4.1.23, 1.4.1.9
   H(+) + NADH(2-) + NH4(+) + 3-methyl-2-oxobutanoate ⇌ L-valine zwitterion + H2O + NAD(+)  (intracellular)
   Genes: Mpsy_1548

24. L-Isoleucine:NAD+ oxidoreductase(deaminating) (MNXR14982_i), EC 1.4.1.9
   H2O + L-isoleucine zwitterion + NAD(+) ⇌ H(+) + NADH(2-) + NH4(+) + (S)-3-methyl-2-oxovalerate  (intracellular)
   Genes: Mpsy_1548